tetrapyrrole biosynthesis II (from glycine) in Neurospora crassa OR74A
Subsystem of iJDZ836 (ModelSEED/ModelSEEDDatabase), a genome-scale metabolic model of Neurospora crassa OR74A. It holds 4 reactions and 4 genes.

1. 5-AMINOLEVULINIC-ACID-SYNTHASE-RXN, EC 2.3.1.37
   glycine + succinyl-CoA + H+ → CO2 + 5-amino-levulinate + coenzyme A  (cytosol)
   Genes: NCU06189

2. PORPHOBILSYNTH-RXN, EC 4.2.1.24
   2 5-amino-levulinate → porphobilinogen + 2 H2O + H+  (cytosol)
   Genes: NCU01013

3. OHMETHYLBILANESYN-RXN, EC 2.5.1.61
   4 porphobilinogen + H2O → 4 ammonia + hydroxymethylbilane + 4 H+  (cytosol)
   Genes: NCU10292

4. UROGENIIISYN-RXN, EC 4.2.1.75
   hydroxymethylbilane → uroporphyrinogen-III + H2O  (cytosol)
   Genes: NCU02395

Genes: NCU10292, NCU06189, NCU01013, NCU02395